One subsystem of AGORA2 Acinetobacter baumannii MDR TJ, a genome-scale metabolic model of Acinetobacter baumannii MDR TJ, version 2.01: 131 reactions and 27 genes.

1. 10-methyl-trans-undec-2-enoyl-ACPNAD+ oxidoreductase (A-specific), EC 1.3.1.9
   10-methyl-trans-undec-2-enoyl-ACP + H+ + NADH → 10-methyl-undecanoyl-ACP + NAD+  (cytosol)
   Genes: ABTJ_RS16015

2. 10-methyl-undecanoyl-ACPmalonyl-[acyl-carrier-protein] C-acyltransferase (decarboxylating), EC 2.3.1.41
   10-methyl-undecanoyl-ACP + H+ + Malonyl-[acyl-carrier protein] → 12-methyl-3-oxo-tridecanoyl-ACP + acyl carrier protein + CO2  (cytosol)
   Genes: unknown gene and ABTJ_RS12415

3. 12-methyl-3-oxo-tridecanoyl-ACPNADP+ oxidoreductase, EC 1.1.1.100
   12-methyl-3-oxo-tridecanoyl-ACP + H+ + NADPH ⇌ 12-methyl-3-hydroxy-tridecanoyl-ACP + NADP+  (cytosol)
   Genes: ABTJ_RS07330 or ABTJ_RS14030 or ABTJ_RS14095 or ABTJ_RS08555 or ABTJ_RS14780

4. Fatty-acyl-ACP synthase (n-C14:0ACP), reversed
   acyl carrier protein + CO2 + H2O + Myristoyl-ACP (n-C14:0ACP) + 2 NADP+ → Dodecanoyl-ACP (n-C12:0ACP) + 3 H+ + Malonyl-[acyl-carrier protein] + 2 NADPH  (cytosol)

5. 3-oxoacyl-[acyl-carrier-protein] synthase (n-C14:0), EC 2.3.1.41
   Dodecanoyl-ACP (n-C12:0ACP) + H+ + Malonyl-[acyl-carrier protein] → 3-Oxotetradecanoyl-[acyl-carrier protein] + acyl carrier protein + CO2  (cytosol)
   Genes: (unknown gene and ABTJ_RS12415) or ABTJ_RS14565

6. 3-oxoacyl-[acyl-carrier-protein] reductase (n-C14:0), EC 1.1.1.100
   3-Oxotetradecanoyl-[acyl-carrier protein] + H+ + NADPH ⇌ (R)-3-Hydroxytetradecanoyl-[acyl-carrier protein] + NADP+  (cytosol)
   Genes: ABTJ_RS08555 or ABTJ_RS14780 or ABTJ_RS07330 or ABTJ_RS14030 or ABTJ_RS14095

7. 3-hydroxyacyl-[acyl-carrier-protein] dehydratase (n-C14:0), EC 4.2.1.59
   (R)-3-Hydroxytetradecanoyl-[acyl-carrier protein] → H2O + trans-Tetradec-2-enoyl-[acyl-carrier protein]  (cytosol)

8. enoyl-[acyl-carrier-protein] reductase (NADH) (n-C14:0), EC 1.3.1.9
   H+ + NADH + trans-Tetradec-2-enoyl-[acyl-carrier protein] → Myristoyl-ACP (n-C14:0ACP) + NAD+  (cytosol)
   Genes: ABTJ_RS16015

9. 3-oxoacyl-[acyl-carrier-protein] synthase (n-C16:0), EC 2.3.1.41
   H+ + Malonyl-[acyl-carrier protein] + Myristoyl-ACP (n-C14:0ACP) → 3-Oxohexadecanoyl-[acyl-carrier protein] + acyl carrier protein + CO2  (cytosol)
   Genes: (unknown gene and ABTJ_RS12415) or ABTJ_RS14565

10. 3-oxoacyl-[acyl-carrier-protein] reductase (n-C16:0), EC 1.1.1.100
   3-Oxohexadecanoyl-[acyl-carrier protein] + H+ + NADPH ⇌ R-3-hydroxypalmitoyl-[acyl-carrier protein] + NADP+  (cytosol)
   Genes: ABTJ_RS14030 or ABTJ_RS07330 or ABTJ_RS14095 or ABTJ_RS14780 or ABTJ_RS08555

11. 3-oxoacyl-[acyl-carrier-protein] synthase (n-C10:0), EC 2.3.1.41
   H+ + Malonyl-[acyl-carrier protein] + Octanoyl-ACP (n-C8:0ACP) → 3-Oxodecanoyl-[acyl-carrier protein] + acyl carrier protein + CO2  (cytosol)
   Genes: (unknown gene and ABTJ_RS12415) or ABTJ_RS14565

12. 3-oxoacyl-[acyl-carrier-protein] reductase (n-C10:0), EC 1.1.1.100
   3-Oxodecanoyl-[acyl-carrier protein] + H+ + NADPH ⇌ (R)-3-Hydroxydecanoyl-[acyl-carrier protein] + NADP+  (cytosol)
   Genes: ABTJ_RS07330 or ABTJ_RS14030 or ABTJ_RS14095 or ABTJ_RS08555 or ABTJ_RS14780

13. 3-hydroxyacyl-[acyl-carrier-protein] dehydratase (n-C10:0), EC 4.2.1.59
   (R)-3-Hydroxydecanoyl-[acyl-carrier protein] → H2O + trans-Dec-2-enoyl-[acyl-carrier protein]  (cytosol)

14. enoyl-[acyl-carrier-protein] reductase (NADH) (n-C10:0), EC 1.3.1.9
   H+ + NADH + trans-Dec-2-enoyl-[acyl-carrier protein] → Decanoyl-ACP (n-C10:0ACP) + NAD+  (cytosol)
   Genes: ABTJ_RS16015

15. 3-oxoacyl-[acyl-carrier-protein] synthase (n-C12:0), EC 2.3.1.41
   Decanoyl-ACP (n-C10:0ACP) + H+ + Malonyl-[acyl-carrier protein] → 3-Oxododecanoyl-[acyl-carrier protein] + acyl carrier protein + CO2  (cytosol)
   Genes: (ABTJ_RS12415 and unknown gene) or ABTJ_RS14565

16. 3-oxoacyl-[acyl-carrier-protein] reductase (n-C12:0), EC 1.1.1.100
   3-Oxododecanoyl-[acyl-carrier protein] + H+ + NADPH ⇌ (R)-3-Hydroxydodecanoyl-[acyl-carrier protein] + NADP+  (cytosol)
   Genes: ABTJ_RS08555 or ABTJ_RS14780 or ABTJ_RS14095 or ABTJ_RS14030 or ABTJ_RS07330

17. 3-hydroxyacyl-[acyl-carrier-protein] dehydratase (n-C12:0), EC 4.2.1.59
   (R)-3-Hydroxydodecanoyl-[acyl-carrier protein] → H2O + trans-Dodec-2-enoyl-[acyl-carrier protein]  (cytosol)

18. enoyl-[acyl-carrier-protein] reductase (NADH) (n-C12:0), EC 1.3.1.9
   H+ + NADH + trans-Dodec-2-enoyl-[acyl-carrier protein] → Dodecanoyl-ACP (n-C12:0ACP) + NAD+  (cytosol)
   Genes: ABTJ_RS16015

19. 10-methyl-dodecanoyl-ACPmalonyl-[acyl-carrier-protein] C-acyltransferase (decarboxylating), EC 2.3.1.41
   10-methyl-dodecanoyl-ACP + H+ + Malonyl-[acyl-carrier protein] → 12-methyl-3-oxo-tetra-decanoyl-ACP + acyl carrier protein + CO2  (cytosol)
   Genes: unknown gene and ABTJ_RS12415

20. 12-methyl-3-oxo-tetra-decanoyl-ACPNADP+ oxidoreductase, EC 1.1.1.100
   12-methyl-3-oxo-tetra-decanoyl-ACP + H+ + NADPH ⇌ 12-methyl-3-hydroxy-tetra-decanoyl-ACP + NADP+  (cytosol)
   Genes: ABTJ_RS14030 or ABTJ_RS07330 or ABTJ_RS14095 or ABTJ_RS08555 or ABTJ_RS14780

21. 12-methyl-3-hydroxy-tetra-decanoyl-ACP hydro-lyase, EC 4.2.1.59
   12-methyl-3-hydroxy-tetra-decanoyl-ACP → 12-methyl-trans-tetra-dec-2-enoyl-ACP + H2O  (cytosol)

22. 12-methyl-trans-tetra-dec-2-enoyl-ACPNAD+ oxidoreductase (A-specific), EC 1.3.1.9
   12-methyl-trans-tetra-dec-2-enoyl-ACP + H+ + NADH → 12-methyl-tetra-decanoyl-ACP + NAD+  (cytosol)
   Genes: ABTJ_RS16015

23. 12-methyl-tetra-decanoyl-ACPmalonyl-[acyl-carrier-protein] C-acyltransferase (decarboxylating), EC 2.3.1.41
   12-methyl-tetra-decanoyl-ACP + H+ + Malonyl-[acyl-carrier protein] → 14-methyl-3-oxo-hexa-decanoyl-ACP + acyl carrier protein + CO2  (cytosol)
   Genes: unknown gene and ABTJ_RS12415

24. 14-methyl-3-oxo-hexa-decanoyl-ACPNADP+ oxidoreductase, EC 1.1.1.100
   14-methyl-3-oxo-hexa-decanoyl-ACP + H+ + NADPH ⇌ 14-methyl-3-hydroxy-hexa-decanoyl-ACP + NADP+  (cytosol)
   Genes: ABTJ_RS08555 or ABTJ_RS14780 or ABTJ_RS07330 or ABTJ_RS14030 or ABTJ_RS14095

25. 14-methyl-3-hydroxy-hexa-decanoyl-ACP hydro-lyase, EC 4.2.1.59
   14-methyl-3-hydroxy-hexa-decanoyl-ACP → 14-methyl-trans-hexa-dec-2-enoyl-ACP + H2O  (cytosol)

26. 14-methyl-trans-hexa-dec-2-enoyl-ACPNAD+ oxidoreductase (A-specific), EC 1.3.1.9
   14-methyl-trans-hexa-dec-2-enoyl-ACP + H+ + NADH → 14-methyl-hexa-decanoyl-ACP + NAD+  (cytosol)
   Genes: ABTJ_RS16015

27. 11-methyl-dodecanoyl-ACPmalonyl-[acyl-carrier-protein] C-acyltransferase (decarboxylating), EC 2.3.1.41
   11-methyl-dodecanoyl-ACP + H+ + Malonyl-[acyl-carrier protein] → 13-methyl-3-oxo-tetra-decanoyl-ACP + acyl carrier protein + CO2  (cytosol)
   Genes: ABTJ_RS12415 and unknown gene

28. 13-methyl-3-oxo-tetra-decanoyl-ACPNADP+ oxidoreductase, EC 1.1.1.100
   13-methyl-3-oxo-tetra-decanoyl-ACP + H+ + NADPH ⇌ 13-methyl-3-hydroxy-tetra-decanoyl-ACP + NADP+  (cytosol)
   Genes: ABTJ_RS14095 or ABTJ_RS07330 or ABTJ_RS14030 or ABTJ_RS14780 or ABTJ_RS08555

29. 13-methyl-3-hydroxy-tetra-decanoyl-ACP hydro-lyase, EC 4.2.1.59
   13-methyl-3-hydroxy-tetra-decanoyl-ACP → 13-methyl-trans-tetra-dec-2-enoyl-ACP + H2O  (cytosol)

30. 13-methyl-trans-tetra-dec-2-enoyl-ACPNAD+ oxidoreductase (A-specific), EC 1.3.1.9
   13-methyl-trans-tetra-dec-2-enoyl-ACP + H+ + NADH → 13-methyl-tetra-decanoyl-ACP + NAD+  (cytosol)
   Genes: ABTJ_RS16015

31. 13-methyl-tetra-decanoyl-ACPmalonyl-[acyl-carrier-protein] C-acyltransferase (decarboxylating), EC 2.3.1.41
   13-methyl-tetra-decanoyl-ACP + H+ + Malonyl-[acyl-carrier protein] → 15-methyl-3-oxo-hexa-decanoyl-ACP + acyl carrier protein + CO2  (cytosol)
   Genes: ABTJ_RS12415 and unknown gene

32. 15-methyl-3-oxo-hexa-decanoyl-ACPNADP+ oxidoreductase, EC 1.1.1.100
   15-methyl-3-oxo-hexa-decanoyl-ACP + H+ + NADPH ⇌ 15-methyl-3-hydroxy-hexa-decanoyl-ACP + NADP+  (cytosol)
   Genes: ABTJ_RS14095 or ABTJ_RS07330 or ABTJ_RS14030 or ABTJ_RS14780 or ABTJ_RS08555

33. 15-methyl-3-hydroxy-hexa-decanoyl-ACP hydro-lyase, EC 4.2.1.59
   15-methyl-3-hydroxy-hexa-decanoyl-ACP → 15-methyl-trans-hexa-dec-2-enoyl-ACP + H2O  (cytosol)

34. 15-methyl-trans-hexa-dec-2-enoyl-ACPNAD+ oxidoreductase (A-specific), EC 1.3.1.9
   15-methyl-trans-hexa-dec-2-enoyl-ACP + H+ + NADH → 15-methyl-hexa-decanoyl-ACP + NAD+  (cytosol)
   Genes: ABTJ_RS16015

35. 12-methyl-tridecanoyl-ACPmalonyl-[acyl-carrier-protein] C-acyltransferase (decarboxylating), EC 2.3.1.41
   12-methyl-tridecanoyl-ACP + H+ + Malonyl-[acyl-carrier protein] → 14-methyl-3-oxo-pentadecanoyl-ACP + acyl carrier protein + CO2  (cytosol)
   Genes: ABTJ_RS12415 and unknown gene

36. 14-methyl-3-oxo-pentadecanoyl-ACPNADP+ oxidoreductase, EC 1.1.1.100
   14-methyl-3-oxo-pentadecanoyl-ACP + H+ + NADPH ⇌ 14-methyl-3-hydroxy-pentadecanoyl-ACP + NADP+  (cytosol)
   Genes: ABTJ_RS14780 or ABTJ_RS08555 or ABTJ_RS14095 or ABTJ_RS07330 or ABTJ_RS14030

37. 3-oxoacyl-[acyl-carrier-protein] synthase (n-C18:0), EC 2.3.1.41
   H+ + Malonyl-[acyl-carrier protein] + Palmitoyl-ACP (n-C16:0ACP) → 3-Oxooctadecanoyl-[acyl-carrier protein] + acyl carrier protein + CO2  (cytosol)
   Genes: ABTJ_RS12415 and unknown gene

38. 3-oxoacyl-[acyl-carrier-protein] reductase (n-C18:0), EC 1.1.1.100
   3-Oxooctadecanoyl-[acyl-carrier protein] + H+ + NADPH ⇌ (R)-3-Hydroxyoctadecanoyl-[acyl-carrier protein] + NADP+  (cytosol)
   Genes: ABTJ_RS14780 or ABTJ_RS08555 or ABTJ_RS14095 or ABTJ_RS14030 or ABTJ_RS07330

39. 3-hydroxyacyl-[acyl-carrier-protein] dehydratase (n-C18:0), EC 4.2.1.59
   (R)-3-Hydroxyoctadecanoyl-[acyl-carrier protein] → H2O + trans-octadec-2-enoyl-[acyl-carrier protein]  (cytosol)

40. enoyl-[acyl-carrier-protein] reductase (NADH) (n-C18:0), EC 1.3.1.9
   H+ + NADH + trans-octadec-2-enoyl-[acyl-carrier protein] → NAD+ + Octadecanoyl-ACP (n-C18:0ACP)  (cytosol)
   Genes: ABTJ_RS16015

41. 2-methylpropionyl-ACPmalonyl-[acyl-carrier-protein] C-acyltransferase (decarboxylating), EC 2.3.1.41
   2-methylpropionyl-ACP,isobutyryl-ACP + H+ + Malonyl-[acyl-carrier protein] → 4-methyl-3-oxo-pentanoyl-ACP + acyl carrier protein + CO2  (cytosol)
   Genes: unknown gene and ABTJ_RS12415

42. 4-methyl-3-oxo-pentanoyl-ACPNADP+ oxidoreductase, EC 1.1.1.100
   4-methyl-3-oxo-pentanoyl-ACP + H+ + NADPH ⇌ 4-methyl-3-hydroxy-pentanoyl-ACP + NADP+  (cytosol)
   Genes: ABTJ_RS07330 or ABTJ_RS14030 or ABTJ_RS14095 or ABTJ_RS14780 or ABTJ_RS08555

43. 3-methylbutanoyl-ACPmalonyl-[acyl-carrier-protein] C-acyltransferase (decarboxylating), EC 2.3.1.41
   3-methylbutanoyl-ACP,isovaleryl-ACP + H+ + Malonyl-[acyl-carrier protein] → 5-methyl-3-oxo-hexanoyl-ACP + acyl carrier protein + CO2  (cytosol)
   Genes: ABTJ_RS12415 and unknown gene

44. 5-methyl-3-oxo-hexanoyl-ACPNADP+ oxidoreductase, EC 1.1.1.100
   5-methyl-3-oxo-hexanoyl-ACP + H+ + NADPH ⇌ 5-methyl-3-hydroxy-hexanoyl-ACP + NADP+  (cytosol)
   Genes: ABTJ_RS07330 or ABTJ_RS14030 or ABTJ_RS14095 or ABTJ_RS08555 or ABTJ_RS14780

45. 5-methyl-3-hydroxy-hexanoyl-ACP hydro-lyase, EC 4.2.1.59
   5-methyl-3-hydroxy-hexanoyl-ACP → 5-methyl-trans-hex-2-enoyl-ACP + H2O  (cytosol)

46. 5-methyl-trans-hex-2-enoyl-ACPNAD+ oxidoreductase (A-specific), EC 1.3.1.9
   5-methyl-trans-hex-2-enoyl-ACP + H+ + NADH → 5-methyl-hexanoyl-ACP + NAD+  (cytosol)
   Genes: ABTJ_RS16015

47. 5-methyl-hexanoyl-ACPmalonyl-[acyl-carrier-protein] C-acyltransferase (decarboxylating), EC 2.3.1.41
   5-methyl-hexanoyl-ACP + H+ + Malonyl-[acyl-carrier protein] → 7-methyl-3-oxo-octanoyl-ACP + acyl carrier protein + CO2  (cytosol)
   Genes: ABTJ_RS12415 and unknown gene

48. 7-methyl-3-oxo-octanoyl-ACPNADP+ oxidoreductase, EC 1.1.1.100
   7-methyl-3-oxo-octanoyl-ACP + H+ + NADPH ⇌ 7-methyl-3-hydroxy-octanoyl-ACP + NADP+  (cytosol)
   Genes: ABTJ_RS14780 or ABTJ_RS08555 or ABTJ_RS14095 or ABTJ_RS07330 or ABTJ_RS14030

49. 7-methyl-3-hydroxy-octanoyl-ACP hydro-lyase, EC 4.2.1.59
   7-methyl-3-hydroxy-octanoyl-ACP → 7-methyl-trans-oct-2-enoyl-ACP + H2O  (cytosol)

50. 7-methyl-trans-oct-2-enoyl-ACPNAD+ oxidoreductase (A-specific), EC 1.3.1.9
   7-methyl-trans-oct-2-enoyl-ACP + H+ + NADH → 7-methyl-octanoyl-ACP + NAD+  (cytosol)
   Genes: ABTJ_RS16015

51. 7-methyl-octanoyl-ACPmalonyl-[acyl-carrier-protein] C-acyltransferase (decarboxylating), EC 2.3.1.41
   7-methyl-octanoyl-ACP + H+ + Malonyl-[acyl-carrier protein] → 9-methyl-3-oxo-decanoyl-ACP + acyl carrier protein + CO2  (cytosol)
   Genes: unknown gene and ABTJ_RS12415

52. 9-methyl-3-oxo-decanoyl-ACPNADP+ oxidoreductase, EC 1.1.1.100
   9-methyl-3-oxo-decanoyl-ACP + H+ + NADPH ⇌ 9-methyl-3-hydroxy-decanoyl-ACP + NADP+  (cytosol)
   Genes: ABTJ_RS14095 or ABTJ_RS07330 or ABTJ_RS14030 or ABTJ_RS14780 or ABTJ_RS08555

53. 9-methyl-3-hydroxy-decanoyl-ACP hydro-lyase, EC 4.2.1.59
   9-methyl-3-hydroxy-decanoyl-ACP → 9-methyl-trans-dec-2-enoyl-ACP + H2O  (cytosol)

54. 9-methyl-trans-dec-2-enoyl-ACPNAD+ oxidoreductase (A-specific), EC 1.3.1.9
   9-methyl-trans-dec-2-enoyl-ACP + H+ + NADH → 9-methyl-decanoyl-ACP + NAD+  (cytosol)
   Genes: ABTJ_RS16015

55. 9-methyl-decanoyl-ACPmalonyl-[acyl-carrier-protein] C-acyltransferase (decarboxylating), EC 2.3.1.41
   9-methyl-decanoyl-ACP + H+ + Malonyl-[acyl-carrier protein] → 11-methyl-3-oxo-dodecanoyl-ACP + acyl carrier protein + CO2  (cytosol)
   Genes: unknown gene and ABTJ_RS12415

56. 11-methyl-3-oxo-dodecanoyl-ACPNADP+ oxidoreductase, EC 1.1.1.100
   11-methyl-3-oxo-dodecanoyl-ACP + H+ + NADPH ⇌ 11-methyl-3-hydroxy-dodecanoyl-ACP + NADP+  (cytosol)
   Genes: ABTJ_RS14095 or ABTJ_RS07330 or ABTJ_RS14030 or ABTJ_RS14780 or ABTJ_RS08555

57. 11-methyl-3-hydroxy-dodecanoyl-ACP hydro-lyase, EC 4.2.1.59
   11-methyl-3-hydroxy-dodecanoyl-ACP → 11-methyl-trans-dodec-2-enoyl-ACP + H2O  (cytosol)

58. 11-methyl-trans-dodec-2-enoyl-ACPNAD+ oxidoreductase (A-specific), EC 1.3.1.9
   11-methyl-trans-dodec-2-enoyl-ACP + H+ + NADH → 11-methyl-dodecanoyl-ACP + NAD+  (cytosol)
   Genes: ABTJ_RS16015

59. 4-methyl-3-oxo-hexanoyl-ACPmalonyl-[acyl-carrier-protein] C-acyltransferase (decarboxylating), EC 2.3.1.41
   2-methylbutanoyl-ACP,2-methylbutyryl-ACP + H+ + Malonyl-[acyl-carrier protein] → 4-methyl-3-oxo-hexanoyl-ACP + acyl carrier protein + CO2  (cytosol)
   Genes: ABTJ_RS12415 and unknown gene

60. 4-methyl-3-oxo-hexanoyl-ACPNADP+ oxidoreductase, EC 1.1.1.100
   4-methyl-3-oxo-hexanoyl-ACP + H+ + NADPH ⇌ 4-methyl-3-hydroxy-hexanoyl-ACP + NADP+  (cytosol)
   Genes: ABTJ_RS14095 or ABTJ_RS07330 or ABTJ_RS14030 or ABTJ_RS14780 or ABTJ_RS08555

61. 4-methyl-3-hydroxy-hexanoyl-ACP hydro-lyase, EC 4.2.1.59
   4-methyl-3-hydroxy-hexanoyl-ACP → 4-methyl-trans-hex-2-enoyl-ACP + H2O  (cytosol)

62. 4-methyl-trans-hex-2-enoyl-ACPNAD+ oxidoreductase (A-specific), EC 1.3.1.9
   4-methyl-trans-hex-2-enoyl-ACP + H+ + NADH → 4-methyl-hexanoyl-ACP + NAD+  (cytosol)
   Genes: ABTJ_RS16015

63. 4-methyl-hexanoyl-ACPmalonyl-[acyl-carrier-protein] C-acyltransferase (decarboxylating), EC 2.3.1.41
   4-methyl-hexanoyl-ACP + H+ + Malonyl-[acyl-carrier protein] → 6-methyl-3-oxo-octanoyl-ACP + acyl carrier protein + CO2  (cytosol)
   Genes: ABTJ_RS12415 and unknown gene

64. 6-methyl-3-oxo-octanoyl-ACPNADP+ oxidoreductase, EC 1.1.1.100
   6-methyl-3-oxo-octanoyl-ACP + H+ + NADPH ⇌ 6-methyl-3-hydroxy-octanoyl-ACP + NADP+  (cytosol)
   Genes: ABTJ_RS08555 or ABTJ_RS14780 or ABTJ_RS07330 or ABTJ_RS14030 or ABTJ_RS14095

65. 6-methyl-3-hydroxy-octanoyl-ACP hydro-lyase, EC 4.2.1.59
   6-methyl-3-hydroxy-octanoyl-ACP → 6-methyl-trans-oct-2-enoyl-ACP + H2O  (cytosol)

66. 6-methyl-trans-oct-2-enoyl-ACPNAD+ oxidoreductase (A-specific), EC 1.3.1.9
   6-methyl-trans-oct-2-enoyl-ACP + H+ + NADH → 6-methyl-octanoyl-ACP + NAD+  (cytosol)
   Genes: ABTJ_RS16015

67. 6-methyl-octanoyl-ACPmalonyl-[acyl-carrier-protein] C-acyltransferase (decarboxylating), EC 2.3.1.41
   6-methyl-octanoyl-ACP + H+ + Malonyl-[acyl-carrier protein] → 8-methyl-3-oxo-decanoyl-ACP + acyl carrier protein + CO2  (cytosol)
   Genes: ABTJ_RS12415 and unknown gene

68. 8-methyl-3-oxo-decanoyl-ACPNADP+ oxidoreductase, EC 1.1.1.100
   8-methyl-3-oxo-decanoyl-ACP + H+ + NADPH ⇌ 8-methyl-3-hydroxy-decanoyl-ACP + NADP+  (cytosol)
   Genes: ABTJ_RS08555 or ABTJ_RS14780 or ABTJ_RS14095 or ABTJ_RS07330 or ABTJ_RS14030

69. 8-methyl-3-hydroxy-decanoyl-ACP hydro-lyase, EC 4.2.1.59
   8-methyl-3-hydroxy-decanoyl-ACP → 8-methyl-trans-dec-2-enoyl-ACP + H2O  (cytosol)

70. 8-methyl-trans-dec-2-enoyl-ACPNAD+ oxidoreductase (A-specific), EC 1.3.1.9
   8-methyl-trans-dec-2-enoyl-ACP + H+ + NADH → 8-methyl-decanoyl-ACP + NAD+  (cytosol)
   Genes: ABTJ_RS16015

71. 8-methyl-decanoyl-ACPmalonyl-[acyl-carrier-protein] C-acyltransferase (decarboxylating), EC 2.3.1.41
   8-methyl-decanoyl-ACP + H+ + Malonyl-[acyl-carrier protein] → 10-methyl-3-oxo-dodecanoyl-ACP + acyl carrier protein + CO2  (cytosol)
   Genes: unknown gene and ABTJ_RS12415

72. 10-methyl-3-oxo-dodecanoyl-ACPNADP+ oxidoreductase, EC 1.1.1.100
   10-methyl-3-oxo-dodecanoyl-ACP + H+ + NADPH ⇌ 10-methyl-3-hydroxy-dodecanoyl-ACP + NADP+  (cytosol)
   Genes: ABTJ_RS14780 or ABTJ_RS08555 or ABTJ_RS14095 or ABTJ_RS14030 or ABTJ_RS07330

73. 10-methyl-3-hydroxy-dodecanoyl-ACP hydro-lyase, EC 4.2.1.59
   10-methyl-3-hydroxy-dodecanoyl-ACP → 10-methyl-trans-dodec-2-enoyl-ACP + H2O  (cytosol)

74. 10-methyl-trans-dodec-2-enoyl-ACPNAD+ oxidoreductase (A-specific), EC 1.3.1.9
   10-methyl-trans-dodec-2-enoyl-ACP + H+ + NADH → 10-methyl-dodecanoyl-ACP + NAD+  (cytosol)
   Genes: ABTJ_RS16015

75. 4-methyl-pentanoyl-ACPmalonyl-[acyl-carrier-protein] C-acyltransferase (decarboxylating), EC 2.3.1.41
   4-methyl-pentanoyl-ACP + H+ + Malonyl-[acyl-carrier protein] → 6-methyl-3-oxo-heptanoyl-ACP + acyl carrier protein + CO2  (cytosol)
   Genes: unknown gene and ABTJ_RS12415

76. 6-methyl-3-oxo-heptanoyl-ACPNADP+ oxidoreductase, EC 1.1.1.100
   6-methyl-3-oxo-heptanoyl-ACP + H+ + NADPH ⇌ 6-methyl-3-hydroxy-heptanoyl-ACP + NADP+  (cytosol)
   Genes: ABTJ_RS14780 or ABTJ_RS08555 or ABTJ_RS14095 or ABTJ_RS14030 or ABTJ_RS07330

77. 3-oxoacyl-[acyl-carrier-protein] synthase (n-C6:0), EC 2.3.1.41
   Butyryl-ACP (n-C4:0ACP) + H+ + Malonyl-[acyl-carrier protein] → 3-Oxohexanoyl-[acyl-carrier protein] + acyl carrier protein + CO2  (cytosol)
   Genes: (unknown gene and ABTJ_RS12415) or ABTJ_RS14565

78. 3-oxoacyl-[acyl-carrier-protein] reductase (n-C6:0), EC 1.1.1.100
   3-Oxohexanoyl-[acyl-carrier protein] + H+ + NADPH ⇌ (R)-3-Hydroxyhexanoyl-[acyl-carrier protein] + NADP+  (cytosol)
   Genes: ABTJ_RS07330 or ABTJ_RS14030 or ABTJ_RS14095 or ABTJ_RS08555 or ABTJ_RS14780

79. 3-hydroxyacyl-[acyl-carrier-protein] dehydratase (n-C6:0), EC 4.2.1.59
   (R)-3-Hydroxyhexanoyl-[acyl-carrier protein] → H2O + trans-Hex-2-enoyl-[acyl-carrier protein]  (cytosol)

80. enoyl-[acyl-carrier-protein] reductase (NADH) (n-C6:0), EC 1.3.1.9
   H+ + NADH + trans-Hex-2-enoyl-[acyl-carrier protein] → Hexanoyl-ACP (n-C6:0ACP) + NAD+  (cytosol)
   Genes: ABTJ_RS16015

81. 3-oxoacyl-[acyl-carrier-protein] synthase (n-C8:0), EC 2.3.1.41
   H+ + Hexanoyl-ACP (n-C6:0ACP) + Malonyl-[acyl-carrier protein] → 3-Oxooctanoyl-[acyl-carrier protein] + acyl carrier protein + CO2  (cytosol)
   Genes: (ABTJ_RS12415 and unknown gene) or ABTJ_RS14565

82. 3-oxoacyl-[acyl-carrier-protein] reductase (n-C8:0), EC 1.1.1.100
   3-Oxooctanoyl-[acyl-carrier protein] + H+ + NADPH ⇌ (R)-3-Hydroxyoctanoyl-[acyl-carrier protein] + NADP+  (cytosol)
   Genes: ABTJ_RS14095 or ABTJ_RS14030 or ABTJ_RS07330 or ABTJ_RS14780 or ABTJ_RS08555

83. 3-hydroxyacyl-[acyl-carrier-protein] dehydratase (n-C8:0), EC 4.2.1.59
   (R)-3-Hydroxyoctanoyl-[acyl-carrier protein] → H2O + trans-Oct-2-enoyl-[acyl-carrier protein]  (cytosol)

84. enoyl-[acyl-carrier-protein] reductase (NADH) (n-C8:0), EC 1.3.1.9
   H+ + NADH + trans-Oct-2-enoyl-[acyl-carrier protein] → NAD+ + Octanoyl-ACP (n-C8:0ACP)  (cytosol)
   Genes: ABTJ_RS16015

85. 6-methyl-heptanoyl-ACPmalonyl-[acyl-carrier-protein] C-acyltransferase (decarboxylating), EC 2.3.1.41
   6-methyl-heptanoyl-ACP + H+ + Malonyl-[acyl-carrier protein] → 8-methyl-3-oxo-nonanoyl-ACP + acyl carrier protein + CO2  (cytosol)
   Genes: ABTJ_RS12415 and unknown gene

86. 8-methyl-3-oxo-nonanoyl-ACPNADP+ oxidoreductase, EC 1.1.1.100
   8-methyl-3-oxo-nonanoyl-ACP + H+ + NADPH ⇌ 8-methyl-3-hydroxy-nonanoyl-ACP + NADP+  (cytosol)
   Genes: ABTJ_RS14780 or ABTJ_RS08555 or ABTJ_RS14095 or ABTJ_RS07330 or ABTJ_RS14030

87. 8-methyl-nonanoyl-ACPmalonyl-[acyl-carrier-protein] C-acyltransferase (decarboxylating), EC 2.3.1.41
   8-methyl-nonanoyl-ACP + H+ + Malonyl-[acyl-carrier protein] → 10-methyl-3-oxo-undecanoyl-ACP + acyl carrier protein + CO2  (cytosol)
   Genes: ABTJ_RS12415 and unknown gene

88. 10-methyl-3-oxo-undecanoyl-ACPNADP+ oxidoreductase, EC 1.1.1.100
   10-methyl-3-oxo-undecanoyl-ACP + H+ + NADPH ⇌ 10-methyl-3-hydroxy-undecanoyl-ACP + NADP+  (cytosol)
   Genes: ABTJ_RS14780 or ABTJ_RS08555 or ABTJ_RS14095 or ABTJ_RS14030 or ABTJ_RS07330

89. beta-ketoacyl-ACP synthase, EC 2.3.1.41
   Acetyl-ACP + H+ + Malonyl-[acyl-carrier protein] → acyl carrier protein + Acetoacetyl-ACP + CO2  (cytosol)
   Genes: (ABTJ_RS12415 and unknown gene) or ABTJ_RS14565

90. 3-oxoacyl-[acyl-carrier-protein] reductase (n-C4:0), EC 1.1.1.100
   Acetoacetyl-ACP + H+ + NADPH ⇌ (3R)-3-Hydroxyacyl-[acyl-carrier protein] + NADP+  (cytosol)
   Genes: ABTJ_RS14780 or ABTJ_RS08555 or ABTJ_RS14095 or ABTJ_RS07330 or ABTJ_RS14030

91. 3-hydroxyacyl-[acyl-carrier-protein] dehydratase (n-C4:0), EC 4.2.1.59
   (3R)-3-Hydroxyacyl-[acyl-carrier protein] → But-2-enoyl-[acyl-carrier protein] + H2O  (cytosol)

92. enoyl-[acyl-carrier-protein] reductase (NADH) (n-C4:0), EC 1.3.1.9
   But-2-enoyl-[acyl-carrier protein] + H+ + NADH → Butyryl-ACP (n-C4:0ACP) + NAD+  (cytosol)
   Genes: ABTJ_RS16015

93. 12-methyl-trans-tridec-2-enoyl-ACPNAD+ oxidoreductase (A-specific), EC 1.3.1.9
   12-methyl-trans-tridec-2-enoyl-ACP + H+ + NADH → 12-methyl-tridecanoyl-ACP + NAD+  (cytosol)
   Genes: ABTJ_RS16015

94. 14-methyl-trans-pentadec-2-enoyl-ACPNAD+ oxidoreductase (A-specific), EC 1.3.1.9
   14-methyl-trans-pentadec-2-enoyl-ACP + H+ + NADH → 14-methyl-pentadecanoyl-ACP + NAD+  (cytosol)
   Genes: ABTJ_RS16015

95. enoyl-[acyl-carrier-protein] reductase (NADH) (n-C16:0), EC 1.3.1.9
   H+ + NADH + trans-Hexadec-2-enoyl-[acyl-carrier protein] → NAD+ + Palmitoyl-ACP (n-C16:0ACP)  (cytosol)
   Genes: ABTJ_RS16015

96. 4-methyl-trans-pent-2-enoyl-ACPNAD+ oxidoreductase (A-specific), EC 1.3.1.9
   4-methyl-trans-pent-2-enoyl-ACP + H+ + NADH → 4-methyl-pentanoyl-ACP + NAD+  (cytosol)
   Genes: ABTJ_RS16015

97. 6-methyl-trans-hept-2-enoyl-ACPNAD+ oxidoreductase (A-specific), EC 1.3.1.9
   6-methyl-trans-hept-2-enoyl-ACP + H+ + NADH → 6-methyl-heptanoyl-ACP + NAD+  (cytosol)
   Genes: ABTJ_RS16015

98. 8-methyl-trans-non-2-enoyl-ACPNAD+ oxidoreductase (A-specific), EC 1.3.1.9
   8-methyl-trans-non-2-enoyl-ACP + H+ + NADH → 8-methyl-nonanoyl-ACP + NAD+  (cytosol)
   Genes: ABTJ_RS16015

99. 3-hydroxyacyl-CoA dehydratase (3-hydroxyisobutyryl-CoA), EC 4.2.1.17
   2-Methylprop-2-enoyl-CoA + H2O → (S)-3-Hydroxyisobutyryl-CoA  (cytosol)
   Genes: ABTJ_RS17145 or ABTJ_RS15840 or ABTJ_RS04395 or ABTJ_RS18300 or ABTJ_RS11450 or ABTJ_RS14160

100. 2-Methylprop-2-enoyl-CoA (2-Methylbut-2-enoyl-CoA), EC 4.2.1.17
   2-methylcrotonoyl-CoA(4-) + H2O ⇌ (2S,3S)-3-hydroxy-2-methylbutanoyl-CoA(4-)  (cytosol)
   Genes: (ABTJ_RS14160 or ABTJ_RS18300 or ABTJ_RS11450 or ABTJ_RS04395 or ABTJ_RS15840 or ABTJ_RS17145) or ABTJ_RS02970

101. 3-hydroxyacyl-CoA dehydrogenase (2-Methylacetoacetyl-CoA), EC 1.1.1.35
   (2S,3S)-3-hydroxy-2-methylbutanoyl-CoA(4-) + NAD+ ⇌ 2-methylacetoacetyl-CoA(4-) + H+ + NADH  (cytosol)
   Genes: ABTJ_RS02970 and (ABTJ_RS17145 or ABTJ_RS06870 or ABTJ_RS12080 or ABTJ_RS02970)

102. Fatty-Acid- Coenzyme A Ligase (Tetradecanoate), EC 6.2.1.3
   ATP + CoA + tetradecanoate (n-C14:0) → AMP + Diphosphate + Tetradecanoyl-CoA (n-C14:0CoA)  (cytosol)
   Genes: ABTJ_RS18280 or ABTJ_RS16685 or ABTJ_RS11325 or ABTJ_RS17830

103. C160 Fatty Acid Activation, EC 6.2.1.3
   ATP + CoA + Hexadecanoate (n-C16:0) → AMP + Palmitoyl-CoA (n-C16:0CoA) + Diphosphate  (cytosol)
   Genes: ABTJ_RS18280 or ABTJ_RS16685 or ABTJ_RS11325 or ABTJ_RS17830

104. Fatty-Acid- Coenzyme A Ligase (Hexadecenoate)
   ATP + CoA + Hexadecenoate (n-C16:1) ⇌ AMP + Hexadecenoyl-CoA (n-C16:1CoA) + Diphosphate  (cytosol)
   Genes: ABTJ_RS11325 or ABTJ_RS17830 or ABTJ_RS18280 or ABTJ_RS16685

105. C180 Fatty Acid Activation, EC 6.2.1.3
   ATP + CoA + octadecanoate (n-C18:0) → AMP + Diphosphate + Stearoyl-CoA (n-C18:0CoA)  (cytosol)
   Genes: ABTJ_RS16685 or ABTJ_RS18280 or ABTJ_RS17830 or ABTJ_RS11325

106. C181 Fatty Acid Activation, EC 6.2.1.3
   ATP + CoA + octadecenoate (n-C18:1) → AMP + Octadecenoyl-CoA (n-C18:1CoA) + Diphosphate  (cytosol)
   Genes: ABTJ_RS18280 or ABTJ_RS16685 or ABTJ_RS11325 or ABTJ_RS17830

107. fatty-acid--CoA ligase (ANTEISO15), EC 6.2.1.3
   ATP + CoA + Fatty acid (Anteiso-C15:0) ⇌ fa4coa,Anteiso-C15:0 CoA Anteisopentadecanoyl-CoA + AMP + Diphosphate  (cytosol)
   Genes: ABTJ_RS18280 or ABTJ_RS16685 or ABTJ_RS17830 or ABTJ_RS11325

108. fatty-acid--CoA ligase (ANTEISO17), EC 6.2.1.3
   ATP + CoA + Fatty acid (Anteiso-C17:0) ⇌ fa12coa,Anteiso-C17:0 CoA Anteisoheptadecanoyl-CoA + AMP + Diphosphate  (cytosol)
   Genes: ABTJ_RS17830 or ABTJ_RS11325 or ABTJ_RS16685 or ABTJ_RS18280

109. fatty-acid--CoA ligase (ISO14), EC 6.2.1.3
   ATP + CoA + Fatty acid (Iso-C14:0) ⇌ AMP + fa1coa,Iso-C14:0 CoA Isotetradecanoyl-CoA + Diphosphate  (cytosol)
   Genes: ABTJ_RS17830 or ABTJ_RS11325 or ABTJ_RS16685 or ABTJ_RS18280

110. fatty-acid--CoA ligase (ISO15), EC 6.2.1.3
   ATP + CoA + Fatty acid (Iso-C15:0) ⇌ AMP + fa3coa,Iso-C15:0 CoA Isopentadecanoyl-CoA + Diphosphate  (cytosol)
   Genes: ABTJ_RS16685 or ABTJ_RS18280 or ABTJ_RS17830 or ABTJ_RS11325

111. fatty-acid--CoA ligase (ISO16), EC 6.2.1.3
   ATP + CoA + Fatty acid (iso-C16:0) ⇌ AMP + fa6coa,Iso-C16:0 CoA Isohexadecanoyl-CoA + Diphosphate  (cytosol)
   Genes: ABTJ_RS16685 or ABTJ_RS18280 or ABTJ_RS17830 or ABTJ_RS11325

112. fatty-acid--CoA ligase (ISO17), EC 6.2.1.3
   ATP + CoA + Fatty acid (Iso-C17:0) ⇌ AMP + fa11coa, Iso-C17:0 CoA Isoheptadecanoyl-CoA + Diphosphate  (cytosol)
   Genes: ABTJ_RS16685 or ABTJ_RS18280 or ABTJ_RS11325 or ABTJ_RS17830

113. 3-hydroxyacyl-CoA dehydrogenase (acetoacetyl-CoA), EC 1.1.1.35
   Acetoacetyl-CoA + H+ + NADH ⇌ (S)-3-hydroxybutanoyl-CoA(4-) + NAD+  (cytosol)
   Genes: ABTJ_RS02970 and (ABTJ_RS12080 or ABTJ_RS17145 or ABTJ_RS06870 or ABTJ_RS02970)

114. 3-hydroxyacyl-CoA dehydratase (3-hydroxybutanoyl-CoA), EC 4.2.1.17
   (S)-3-hydroxybutanoyl-CoA(4-) ⇌ crotonoyl-CoA(4-) + H2O  (cytosol)
   Genes: ABTJ_RS04395 or ABTJ_RS15840 or ABTJ_RS14160 or ABTJ_RS18300 or ABTJ_RS11450 or ABTJ_RS17145

115. 3-hydroxyacyl-CoA dehydrogenase (3-oxohexanoyl-CoA), EC 1.1.1.35
   3-Oxohexanoyl-CoA + H+ + NADH ⇌ (S)-3-Hydroxyhexanoyl-CoA + NAD+  (cytosol)
   Genes: ABTJ_RS02970 and (ABTJ_RS17145 or ABTJ_RS06870 or ABTJ_RS12080 or ABTJ_RS02970)

116. 3-hydroxyacyl-CoA dehydrogenase (3-oxooctanoyl-CoA), EC 1.1.1.35
   3-Oxooctanoyl-CoA + H+ + NADH ⇌ (S)-3-Hydroxyoctanoyl-CoA + NAD+  (cytosol)
   Genes: (ABTJ_RS02970 or ABTJ_RS12080 or ABTJ_RS17145 or ABTJ_RS06870) and ABTJ_RS02970

117. 3-hydroxyacyl-CoA dehydratase (3-hydroxyoctanoyl-CoA), EC 4.2.1.17
   (S)-3-Hydroxyoctanoyl-CoA ⇌ H2O + trans-Oct-2-enoyl-CoA  (cytosol)
   Genes: ABTJ_RS15840 or ABTJ_RS04395 or ABTJ_RS11450 or ABTJ_RS18300 or ABTJ_RS14160 or ABTJ_RS17145

118. acyl-CoA dehydrogenase (octanoyl-CoA), reversed, EC 1.3.8.7, 1.3.8.8
   H+ + NADH + trans-Oct-2-enoyl-CoA → NAD+ + Octanoyl-CoA (n-C8:0CoA)  (cytosol)
   Genes: ABTJ_RS02175 or ABTJ_RS05815 or ABTJ_RS02405 or ABTJ_RS18235 or ABTJ_RS08490 or ABTJ_RS06095

119. 3-hydroxyacyl-CoA dehydrogenase (3-oxodecanoyl-CoA), EC 1.1.1.35
   3-Oxodecanoyl-CoA + H+ + NADH ⇌ (S)-3-Hydroxydecanoyl-CoA + NAD+  (cytosol)
   Genes: (ABTJ_RS06870 or ABTJ_RS17145 or ABTJ_RS12080 or ABTJ_RS02970) and ABTJ_RS02970

120. 3-hydroxyacyl-CoA dehydratase (3-hydroxydecanoyl-CoA), EC 4.2.1.17
   (S)-3-Hydroxydecanoyl-CoA ⇌ trans-Dec-2-enoyl-CoA + H2O  (cytosol)
   Genes: ABTJ_RS17145 or ABTJ_RS14160 or ABTJ_RS18300 or ABTJ_RS11450 or ABTJ_RS04395 or ABTJ_RS15840

121. acyl-CoA dehydrogenase (decanoyl-CoA), reversed, EC 1.3.8.7, 1.3.8.8
   trans-Dec-2-enoyl-CoA + H+ + NADH → Decanoyl-CoA (n-C10:0CoA) + NAD+  (cytosol)
   Genes: ABTJ_RS18235 or ABTJ_RS08490 or ABTJ_RS06095 or ABTJ_RS02175 or ABTJ_RS05815 or ABTJ_RS02405

122. 3-hydroxyacyl-CoA dehydrogenase (3-oxododecanoyl-CoA), EC 1.1.1.35
   3-Oxododecanoyl-CoA + H+ + NADH ⇌ (S)-3-Hydroxydodecanoyl-CoA + NAD+  (cytosol)
   Genes: (ABTJ_RS12080 or ABTJ_RS17145 or ABTJ_RS06870 or ABTJ_RS02970) and ABTJ_RS02970

123. 3-hydroxyacyl-CoA dehydratase (3-hydroxydodecanoyl-CoA), EC 4.2.1.17
   (S)-3-Hydroxydodecanoyl-CoA ⇌ trans-Dodec-2-enoyl-CoA + H2O  (cytosol)
   Genes: ABTJ_RS17145 or ABTJ_RS18300 or ABTJ_RS11450 or ABTJ_RS14160 or ABTJ_RS15840 or ABTJ_RS04395

124. acyl-CoA dehydrogenase (dodecanoyl-CoA), reversed, EC 1.3.8.7, 1.3.8.8
   trans-Dodec-2-enoyl-CoA + H+ + NADH → Dodecanoyl-CoA (n-C12:0CoA) + NAD+  (cytosol)
   Genes: ABTJ_RS18235 or ABTJ_RS06095 or ABTJ_RS08490 or ABTJ_RS02175 or ABTJ_RS02405 or ABTJ_RS05815

125. 3-hydroxyacyl-CoA dehydrogenase (3-oxotetradecanoyl-CoA), EC 1.1.1.35
   3-Oxotetradecanoyl-CoA + H+ + NADH ⇌ (S)-3-Hydroxytetradecanoyl-CoA + NAD+  (cytosol)
   Genes: (ABTJ_RS12080 or ABTJ_RS17145 or ABTJ_RS06870 or ABTJ_RS02970) and ABTJ_RS02970

126. 3-hydroxyacyl-CoA dehydratase (3-hydroxytetradecanoyl-CoA), EC 4.2.1.17
   (S)-3-Hydroxytetradecanoyl-CoA ⇌ H2O + trans-Tetradec-2-enoyl-CoA  (cytosol)
   Genes: ABTJ_RS11450 or ABTJ_RS18300 or ABTJ_RS14160 or ABTJ_RS15840 or ABTJ_RS04395 or ABTJ_RS17145

127. acyl-CoA dehydrogenase (tetradecanoyl-CoA), reversed, EC 1.3.8.7, 1.3.8.8
   H+ + NADH + trans-Tetradec-2-enoyl-CoA → NAD+ + Tetradecanoyl-CoA (n-C14:0CoA)  (cytosol)
   Genes: ABTJ_RS18235 or ABTJ_RS08490 or ABTJ_RS06095 or ABTJ_RS02175 or ABTJ_RS02405 or ABTJ_RS05815

128. 3-hydroxyacyl-CoA dehydrogenase (3-oxohexadecanoyl-CoA), EC 1.1.1.35
   3-oxopalmitoyl-CoA(4-) + H+ + NADH ⇌ (S)-3-Hydroxyhexadecanoyl-CoA + NAD+  (cytosol)
   Genes: ABTJ_RS02970 and (ABTJ_RS02970 or ABTJ_RS06870 or ABTJ_RS17145 or ABTJ_RS12080)

129. 3-hydroxyacyl-CoA dehydratase (3-hydroxyhexadecanoyl-CoA), EC 4.2.1.17
   (S)-3-Hydroxyhexadecanoyl-CoA ⇌ H2O + trans-Hexadec-2-enoyl-CoA  (cytosol)
   Genes: ABTJ_RS17145 or ABTJ_RS04395 or ABTJ_RS15840 or ABTJ_RS14160 or ABTJ_RS11450 or ABTJ_RS18300

130. acyl-CoA dehydrogenase (hexadecanoyl-CoA), irreversible, EC 1.3.8.7, 1.3.8.8
   H+ + trans-Hexadec-2-enoyl-CoA + NADH → NAD+ + Palmitoyl-CoA (n-C16:0CoA)  (cytosol)
   Genes: ABTJ_RS02175 or ABTJ_RS05815 or ABTJ_RS02405 or ABTJ_RS18235 or ABTJ_RS06095 or ABTJ_RS08490

131. 3-hydroxyadipyl-CoA dehydrogenase (NADH), EC 1.1.1.35
   (3S)-3-Hydroxyadipyl-CoA + NAD+ → H+ + NADH + 3-Oxoadipyl-CoA  (cytosol)
   Genes: (ABTJ_RS12080 or ABTJ_RS06870 or ABTJ_RS17145 or ABTJ_RS02970) and ABTJ_RS02970

Subsystem: Fatty acid synthesis